EMBL GEMs Staphylococcus xylosus HKUOPL8: Oxidative Phosphorylation
Organism: Staphylococcus xylosus HKUOPL8
14 reactions and 20 genes.
The model file names no subsystems; reactions are grouped by the subsystem or pathway that their identifiers have in BiGG, VMH, KEGG or MetaCyc, so a group may be only a fragment of its pathway.

reaction | equation | compartment | EC | gene rule | PMID
CYTBD: Cytochrome oxidase bd (ubiquinol-8: 2 protons) | 2 H+ [cytosol] + 0.5 O2 [cytosol] + Ubiquinol-8 [cytosol] → H2O [cytosol] + Ubiquinone-8 [cytosol] + 2 H+ [extracellular space] | several | - | qoxD [WP_017724109_1] and DYA11_RS08865 [WP_029379079_1] and WP_029379101.1 and qoxB [WP_029379102_1] and qoxC [WP_029379103_1] and DYA11_RS08860 [WP_038678278_1] | -
G3PD5: Glycerol-3-phosphate dehydrogenase (ubiquinone-8) | Glycerol 3-phosphate + Ubiquinone-8 → Dihydroxyacetone phosphate + Ubiquinol-8 | cytosol | - | DYA11_RS07830 [WP_029377423_1] | -
NADPHQR2: NADPH Quinone Reductase (Ubiquinone-8) | H+ + Nicotinamide adenine dinucleotide phosphate - reduced + Ubiquinone-8 → Nicotinamide adenine dinucleotide phosphate + Ubiquinol-8 | cytosol | - | DYA11_RS02205 [WP_029378240_1] or DYA11_RS03810 [WP_029378534_1] | -
POX: Pyruvate oxidase | H2O + Pyruvate + Ubiquinone-8 → Acetate + CO2 + Ubiquinol-8 | cytosol | - | DYA11_RS02030 [WP_029378206_1] | -
QRr | H+ + Nicotinamide adenine dinucleotide phosphate - reduced + Ubiquinone → Nicotinamide adenine dinucleotide phosphate + Ubiquinol | cytosol | - | WP_040138589.1 | -
SUCD4: Succinate dehyrdogenase | Flavin adenine dinucleotide reduced + Ubiquinone-8 → Flavin adenine dinucleotide oxidized + Ubiquinol-8 | cytosol | - | sdhA [WP_029379030_1] and DYA11_RS08590 [WP_029379031_1] and WP_038678316.1 | -
TRDR: Thioredoxin reductase (NADPH) | H+ + Nicotinamide adenine dinucleotide phosphate - reduced + Oxidized thioredoxin → Nicotinamide adenine dinucleotide phosphate + Reduced thioredoxin | cytosol | 1.8.1.9 | ypdA [WP_029377245_1] or WP_029377436.1 or DYA11_RS09695 [WP_029377600_1] or trxB [WP_029377663_1] or WP_038679049.1 or WP_038679562.1 | -
G3PD6: Glycerol-3-phosphate dehydrogenase (menaquinone-8) | Glycerol 3-phosphate + Menaquinone 8 → Dihydroxyacetone phosphate + Menaquinol 8 | cytosol | - | DYA11_RS07830 [WP_029377423_1] | -
TETDHpp1: Tetrathionate Dehydrogenase menaquinone 8  periplasm | Menaquinol 8 [cytosol] + Tetrathionate [periplasm] → Menaquinone 8 [cytosol] + 2 H+ [periplasm] + 2 Thiosulfate [periplasm] | several | - | - | -
NADPHQR3: NADPH Quinone Reductase (Menaquinone-8) | H+ + Menaquinone 8 + Nicotinamide adenine dinucleotide phosphate - reduced → Menaquinol 8 + Nicotinamide adenine dinucleotide phosphate | cytosol | - | DYA11_RS02205 [WP_029378240_1] | -
TSULDHpp1: Thiosulfate Dehydrogenase menaquinone 8  periplasm | Menaquinol 8 [cytosol] + 2 H+ [periplasm] + Thiosulfate [periplasm] → 2 H+ [cytosol] + Menaquinone 8 [cytosol] + Hydrogen sulfide [periplasm] + Sulfite [periplasm] | several | - | - | -
TSULDHpp2: Thiosulfate Dehydrogenase Demethylmenaquinol 8  periplasm | 2-Demethylmenaquinol 8 [cytosol] + 2 H+ [periplasm] + Thiosulfate [periplasm] → 2-Demethylmenaquinone 8 [cytosol] + 2 H+ [cytosol] + Hydrogen sulfide [periplasm] + Sulfite [periplasm] | several | - | - | -
G3PD7: Glycerol-3-phosphate dehydrogenase (demethylmenaquinone-8) | 2-Demethylmenaquinone 8 + Glycerol 3-phosphate → 2-Demethylmenaquinol 8 + Dihydroxyacetone phosphate | cytosol | 1.1.99.5 | DYA11_RS07830 [WP_029377423_1] | -
TSULDHpp3: Thiosulfate Dehydrogenase ubiquinone 8  periplasm | Ubiquinol-8 [cytosol] + 2 H+ [periplasm] + Thiosulfate [periplasm] → 2 H+ [cytosol] + Ubiquinone-8 [cytosol] + Hydrogen sulfide [periplasm] + Sulfite [periplasm] | several | - | - | -